Pathway: Carbon metabolism - Candidatus Bandiella numerosa
KEGG pathway bnu01200
Organism: Candidatus Bandiella numerosa (Prokaryotes > Bacteria > Alphaproteobacteria > Bandiella)
Genes are placed on KEGG's reference pathway by orthology. The organism may not use every step.
Class: Pathway map

Carbon metabolism is the most basic aspect of life. This map presents an overall view of central carbon metabolism, where the number of carbons is shown for each compound denoted by a circle, excluding a cofactor (CoA, CoM, THF, or THMPT) that is replaced by an asterisk. The map contains carbon utilization pathways of glycolysis (map00010), pentose phosphate pathway (map00030), and citrate cycle (map00020), and six known carbon fixation pathways (map00710 and map00720) as well as some pathways of methane metabolism (map00680). The six carbon fixation pathways are: (1) reductive pentose phosphate cycle (Calvin cycle) in plants and cyanobacteria that perform oxygenic photosynthesis, (2) reductive citrate cycle in photosynthetic green sulfur bacteria and some chemolithoautotrophs, (3) 3-hydroxypropionate bi-cycle in photosynthetic green nonsulfur bacteria, two variants of 4-hydroxybutyrate pathways in Crenarchaeota called (4) hydroxypropionate-hydroxybutyrate cycle and (5) dicarboxylate-hydroxybutyrate cycle, and (6) reductive acetyl-CoA pathway in methanogenic bacteria.

[Citrate cycle (TCA cycle, Krebs cycle) (module M00009, complete in this genome)]
(1) Acetyl-CoA + Oxaloacetate <=> Citrate. Citrate + CoA <=> Acetyl-CoA + H2O + Oxaloacetate (R00351, EC 2.3.3.1). Catalysed by citrate synthase: N3Z17_00185.
(2) Citrate => Isocitrate. Citrate <=> cis-Aconitate + H2O (R01325, EC 4.2.1.3). Catalysed by aconitate hydratase: acnA (N3Z17_01370). Then: Isocitrate <=> cis-Aconitate + H2O (R01900, EC 4.2.1.3). Catalysed by aconitate hydratase: acnA. Alternatively: Citrate <=> Isocitrate (R01324, EC 4.2.1.3). Catalysed by aconitate hydratase: acnA.
(3) Isocitrate => 2-Oxoglutarate. Isocitrate + NADP+ <=> Oxalosuccinate + NADPH + H+ (R01899, EC 1.1.1.42). Catalysed by isocitrate dehydrogenase: N3Z17_00865. Then: Oxalosuccinate <=> 2-Oxoglutarate + CO2 (R00268, EC 1.1.1.42). Catalysed by isocitrate dehydrogenase: N3Z17_00865. Alternatively: Isocitrate + NADP+ <=> 2-Oxoglutarate + CO2 + NADPH + H+ (R00267, EC 1.1.1.42). Catalysed by isocitrate dehydrogenase: N3Z17_00865.
(4) 2-Oxoglutarate + Enzyme N6-(lipoyl)lysine => [Dihydrolipoyllysine-residue succinyltransferase] S-succinyldihydrolipoyllysine. 2-Oxoglutarate + Thiamin diphosphate <=> 3-Carboxy-1-hydroxypropyl-ThPP + CO2 (R00621, EC 1.2.4.2). Catalysed by 2-oxoglutarate dehydrogenase E1 component: N3Z17_00450. Then: 3-Carboxy-1-hydroxypropyl-ThPP + Enzyme N6-(lipoyl)lysine <=> [Dihydrolipoyllysine-residue succinyltransferase] S-succinyldihydrolipoyllysine + Thiamin diphosphate (R03316, EC 1.2.4.2). Catalysed by 2-oxoglutarate dehydrogenase E1 component: N3Z17_00450. Alternatively: 2-Oxoglutarate + Enzyme N6-(lipoyl)lysine <=> [Dihydrolipoyllysine-residue succinyltransferase] S-succinyldihydrolipoyllysine + CO2 (R01700, EC 1.2.4.2). Catalysed by 2-oxoglutarate dehydrogenase E1 component: N3Z17_00450.
(5) [Dihydrolipoyllysine-residue succinyltransferase] S-succinyldihydrolipoyllysine => Succinyl-CoA + Enzyme N6-(dihydrolipoyl)lysine. Succinyl-CoA + Enzyme N6-(dihydrolipoyl)lysine <=> CoA + [Dihydrolipoyllysine-residue succinyltransferase] S-succinyldihydrolipoyllysine (R02570, EC 2.3.1.61). Catalysed by 2-oxoglutarate dehydrogenase E2 component (dihydrolipoamide succinyltransferase): odhB (N3Z17_00445).
(6) Enzyme N6-(dihydrolipoyl)lysine => Enzyme N6-(lipoyl)lysine. Enzyme N6-(dihydrolipoyl)lysine + NAD+ <=> Enzyme N6-(lipoyl)lysine + NADH + H+ (R07618, EC 1.8.1.4). Catalysed by dihydrolipoyl dehydrogenase: lpdA (N3Z17_00440), lpdA (N3Z17_00510).
(7) Succinyl-CoA <=> Succinate. ATP + Succinate + CoA <=> ADP + Orthophosphate + Succinyl-CoA (R00405, EC 6.2.1.5). Catalysed by succinyl-CoA synthetase alpha subunit: sucD (N3Z17_02445); succinyl-CoA synthetase beta subunit: sucC (N3Z17_02450).
(8) Succinate <=> Fumarate. Quinone + Succinate <=> Hydroquinone + Fumarate (R02164, EC 1.3.5.1). Catalysed by succinate dehydrogenase flavoprotein subunit: sdhA (N3Z17_02555); succinate dehydrogenase iron-sulfur subunit: N3Z17_01815; succinate dehydrogenase cytochrome b subunit: sdhC (N3Z17_02545); succinate dehydrogenase membrane anchor subunit: sdhD (N3Z17_02550).
(9) Fumarate <=> (S)-Malate. (S)-Malate <=> Fumarate + H2O (R01082, EC 4.2.1.2). Catalysed by fumarate hydratase, class II: fumC (N3Z17_05320).
(10) (S)-Malate <=> Oxaloacetate. (S)-Malate + NAD+ <=> Oxaloacetate + NADH + H+ (R00342, EC 1.1.1.37). Catalysed by malate dehydrogenase: mdh (N3Z17_00645).

[Pentose phosphate pathway, non-oxidative phase, fructose-6P => ribose-5P (module M00007, complete in this genome)]
(1) D-Fructose 6-phosphate + D-Glyceraldehyde 3-phosphate <=> D-Erythrose 4-phosphate + D-Xylulose 5-phosphate (R01067, EC 2.2.1.1). Catalysed by transketolase: tkt (N3Z17_03005).
(2) D-Erythrose 4-phosphate + D-Fructose 6-phosphate <=> Sedoheptulose 7-phosphate + D-Glyceraldehyde 3-phosphate. Sedoheptulose 7-phosphate + D-Glyceraldehyde 3-phosphate <=> D-Erythrose 4-phosphate + D-Fructose 6-phosphate (R08575, EC 2.2.1.2). Catalysed by transaldolase: fsa (N3Z17_06095).
(3) Sedoheptulose 7-phosphate + D-Glyceraldehyde 3-phosphate <=> D-Ribose 5-phosphate + D-Xylulose 5-phosphate (R01641, EC 2.2.1.1). Catalysed by transketolase: tkt.
(4) D-Xylulose 5-phosphate <=> D-Ribulose 5-phosphate. D-Ribulose 5-phosphate <=> D-Xylulose 5-phosphate (R01529, EC 5.1.3.1). Catalysed by ribulose-phosphate 3-epimerase: rpe (N3Z17_02370).
(5) D-Ribulose 5-phosphate <=> D-Ribose 5-phosphate. D-Ribose 5-phosphate <=> D-Ribulose 5-phosphate (R01056, EC 5.3.1.6). Catalysed by ribose 5-phosphate isomerase B: rpiB (N3Z17_05385).

[CAM (Crassulacean acid metabolism), light (module M00169, complete in this genome)]
(1) (S)-Malate <=> Pyruvate + CO2. (S)-Malate + NADP+ <=> Pyruvate + CO2 + NADPH + H+ (R00216, EC 1.1.1.40). Catalysed by malate dehydrogenase (oxaloacetate-decarboxylating)(NADP+): N3Z17_03740, N3Z17_05665.
(2) Pyruvate => Phosphoenolpyruvate. ATP + Pyruvate + Orthophosphate <=> AMP + Phosphoenolpyruvate + Diphosphate (R00206, EC 2.7.9.1). Catalysed by pyruvate, orthophosphate dikinase: ppdK (N3Z17_00850).

[Reductive pentose phosphate cycle (Calvin cycle) (module M00165, partly present)]
(1) CO2 + D-Ribulose 1,5-bisphosphate => 3-Phospho-D-glycerate. Reaction R00024. No gene is listed for this step.
(2) 3-Phospho-D-glycerate <=> 3-Phospho-D-glyceroyl phosphate. ATP + 3-Phospho-D-glycerate <=> ADP + 3-Phospho-D-glyceroyl phosphate (R01512, EC 2.7.2.3). Catalysed by phosphoglycerate kinase: N3Z17_02915.
(3) 3-Phospho-D-glyceroyl phosphate <=> D-Glyceraldehyde 3-phosphate. D-Glyceraldehyde 3-phosphate + Orthophosphate + NAD+ <=> 3-Phospho-D-glyceroyl phosphate + NADH + H+ (R01061, EC 1.2.1.12). Catalysed by glyceraldehyde 3-phosphate dehydrogenase (phosphorylating): gap (N3Z17_02910).
(4) D-Glyceraldehyde 3-phosphate <=> Glycerone phosphate (R01015, EC 5.3.1.1). Catalysed by triosephosphate isomerase (TIM): tpiA (N3Z17_02275).
(5) D-Glyceraldehyde 3-phosphate + Glycerone phosphate <=> D-Fructose 1,6-bisphosphate. D-Fructose 1,6-bisphosphate <=> Glycerone phosphate + D-Glyceraldehyde 3-phosphate (R01068, EC 4.1.2.13). Catalysed by fructose-bisphosphate aldolase, class I: N3Z17_01390.
(6) D-Fructose 1,6-bisphosphate => D-Fructose 6-phosphate. D-Fructose 1,6-bisphosphate + H2O <=> D-Fructose 6-phosphate + Orthophosphate (R00762, EC 3.1.3.11). Catalysed by fructose-1,6-bisphosphatase II / sedoheptulose-1,7-bisphosphatase: glpX (N3Z17_02375).
(7) D-Fructose 6-phosphate + D-Glyceraldehyde 3-phosphate <=> D-Erythrose 4-phosphate + D-Xylulose 5-phosphate. Reaction R01067 (tkt), as in step 1 of module M00007.
(8) D-Erythrose 4-phosphate + Glycerone phosphate => Sedoheptulose 1,7-bisphosphate. Sedoheptulose 1,7-bisphosphate <=> Glycerone phosphate + D-Erythrose 4-phosphate (R01829, EC 4.1.2.13). Catalysed by fructose-bisphosphate aldolase, class I: N3Z17_01390.
(9) From the product of step 7: D-Erythrose 4-phosphate + D-Fructose 6-phosphate <=> Sedoheptulose 7-phosphate + D-Glyceraldehyde 3-phosphate. Reaction R08575 (fsa), as in step 2 of module M00007.
(10) From the product of step 8: Sedoheptulose 1,7-bisphosphate => Sedoheptulose 7-phosphate. Sedoheptulose 1,7-bisphosphate + H2O <=> Sedoheptulose 7-phosphate + Orthophosphate (R01845, EC 3.1.3.11, 3.1.3.37). Catalysed by fructose-1,6-bisphosphatase II / sedoheptulose-1,7-bisphosphatase: glpX.
(11) Sedoheptulose 7-phosphate + D-Glyceraldehyde 3-phosphate <=> D-Ribose 5-phosphate + D-Xylulose 5-phosphate. Reaction R01641 (tkt), as in step 3 of module M00007.
(12) D-Ribose 5-phosphate <=> D-Ribulose 5-phosphate. Reaction R01056 (rpiB), as in step 5 of module M00007.
(13) From the product of step 11: D-Xylulose 5-phosphate <=> D-Ribulose 5-phosphate. Reaction R01529 (rpe), as in step 4 of module M00007.
(14) D-Ribulose 5-phosphate => D-Ribulose 1,5-bisphosphate. Reaction R01523. No gene is listed for this step.

[Glycolysis (Embden-Meyerhof pathway), glucose => pyruvate (module M00001, partly present)]
(1) alpha-D-Glucose => alpha-D-Glucose 6-phosphate. Reaction R01786 or R02189 or R09085. No gene is listed for this step.
(2) alpha-D-Glucose 6-phosphate <=> D-Fructose 6-phosphate (R13199, EC 5.3.1.9). Catalysed by glucose-6-phosphate isomerase: N3Z17_04470.
(3) D-Fructose 6-phosphate => D-Fructose 1,6-bisphosphate. Reaction R00756 or R05805. No gene is listed for this step.
(4) D-Fructose 1,6-bisphosphate <=> Glycerone phosphate + D-Glyceraldehyde 3-phosphate. Reaction R01068 (N3Z17_01390), as in step 5 of module M00165.
(5) Glycerone phosphate <=> D-Glyceraldehyde 3-phosphate. Reaction R01015 (tpiA), as in step 4 of module M00165.
(6) D-Glyceraldehyde 3-phosphate <=> 3-Phospho-D-glyceroyl phosphate. Reaction R01061 (gap), as in step 3 of module M00165.
(7) 3-Phospho-D-glyceroyl phosphate <=> 3-Phospho-D-glycerate. Reaction R01512 (N3Z17_02915), as in step 2 of module M00165.
(8) 3-Phospho-D-glycerate <=> 2-Phospho-D-glycerate. 2-Phospho-D-glycerate <=> 3-Phospho-D-glycerate (R01518, EC 5.4.2.12). Catalysed by 2,3-bisphosphoglycerate-independent phosphoglycerate mutase: gpmI (N3Z17_05415).
(9) 2-Phospho-D-glycerate <=> Phosphoenolpyruvate. 2-Phospho-D-glycerate <=> Phosphoenolpyruvate + H2O (R00658, EC 4.2.1.11). Catalysed by enolase 1/2/3: eno (N3Z17_02340).
(10) Phosphoenolpyruvate => Pyruvate. Reaction R00200. No gene is listed for this step.

[Further reactions]
  Propanoyl-CoA => (S)-Methylmalonyl-CoA. ATP + Propanoyl-CoA + HCO3- <=> ADP + Orthophosphate + (S)-Methylmalonyl-CoA (R01859, EC 6.4.1.3). Catalysed by propionyl-CoA carboxylase alpha subunit: N3Z17_05980; propionyl-CoA carboxylase beta subunit: N3Z17_06730.
  Glycine => L-Serine. 5,10-Methylenetetrahydrofolate + Glycine + H2O <=> Tetrahydrofolate + L-Serine (R00945, EC 2.1.2.1). Catalysed by glycine hydroxymethyltransferase: N3Z17_03085.
  Glycine => Ammonia. Glycine + Tetrahydrofolate + NAD+ <=> 5,10-Methylenetetrahydrofolate + Ammonia + CO2 + NADH + H+ (R01221, EC 1.4.1.27). Catalysed by dihydrolipoyl dehydrogenase: lpdA.
  10-Formyltetrahydrofolate => 5,10-Methenyltetrahydrofolate. 5,10-Methenyltetrahydrofolate + H2O <=> 10-Formyltetrahydrofolate + H+ (R01655, EC 3.5.4.9). Catalysed by methylenetetrahydrofolate dehydrogenase (NADP+) / methenyltetrahydrofolate cyclohydrolase: N3Z17_01180.
  5,10-Methenyltetrahydrofolate => 5,10-Methylenetetrahydrofolate. 5,10-Methylenetetrahydrofolate + NADP+ <=> 5,10-Methenyltetrahydrofolate + NADPH (R01220, EC 1.5.1.5). Catalysed by methylenetetrahydrofolate dehydrogenase (NADP+) / methenyltetrahydrofolate cyclohydrolase: N3Z17_01180.
  Dihydrolipoylprotein => Lipoylprotein. Dihydrolipoylprotein + NAD+ <=> Lipoylprotein + NADH + H+ (R03815, EC 1.8.1.4). Catalysed by dihydrolipoyl dehydrogenase: lpdA.
  D-Ribose 5-phosphate <=> 5-Phospho-alpha-D-ribose 1-diphosphate. ATP + D-Ribose 5-phosphate <=> AMP + 5-Phospho-alpha-D-ribose 1-diphosphate (R01049, EC 2.7.6.1). Catalysed by ribose-phosphate pyrophosphokinase: prs (N3Z17_03000).
  (Z)-But-2-ene-1,2,3-tricarboxylate <=> (2S,3R)-3-Hydroxybutane-1,2,3-tricarboxylate. (2S,3R)-3-Hydroxybutane-1,2,3-tricarboxylate <=> (Z)-But-2-ene-1,2,3-tricarboxylate + H2O (R04425, EC 4.2.1.99). Catalysed by aconitate hydratase A / 2-methylisocitrate dehydratase: acnA.
  Pyruvate => Acetyl-CoA. Pyruvate + CoA + NAD+ <=> Acetyl-CoA + CO2 + NADH + H+ (R00209, EC 1.2.1.104). Catalysed by pyruvate dehydrogenase E1 component subunit alpha: pdhA (N3Z17_01055); pyruvate dehydrogenase E1 component subunit beta: N3Z17_01065; dihydrolipoyl dehydrogenase: lpdA; pyruvate dehydrogenase E2 component (dihydrolipoyllysine-residue acetyltransferase): N3Z17_00515.
  2-Oxoglutarate => Succinyl-CoA. 2-Oxoglutarate + CoA + NAD+ <=> Succinyl-CoA + CO2 + NADH + H+ (R08549, EC 1.2.1.105). Catalysed by 2-oxoglutarate dehydrogenase E1 component: N3Z17_00450; dihydrolipoyl dehydrogenase: lpdA; 2-oxoglutarate dehydrogenase E2 component (dihydrolipoamide succinyltransferase): odhB.
  alpha-D-Glucose 6-phosphate <=> beta-D-Fructose 6-phosphate (R02740, EC 5.3.1.9). Catalysed by glucose-6-phosphate isomerase: N3Z17_04470.

[Modules complete in this genome]
  Citrate cycle, first carbon oxidation, oxaloacetate => 2-oxoglutarate (M00010)
  Citrate cycle, second carbon oxidation, 2-oxoglutarate => oxaloacetate (M00011)
  PRPP biosynthesis, ribose-5P => PRPP (M00005)
  Pentose phosphate pathway, non-oxidative phase, fructose-6P => ribose-5P (M00007)
  Citrate cycle (TCA cycle, Krebs cycle) (M00009)
  Pyruvate oxidation, pyruvate => acetyl-CoA (M00307)
  CAM (Crassulacean acid metabolism), light (M00169)
